Pathway: Biosynthesis of secondary metabolites - Chlamydia poikilotherma
KEGG pathway chla01110
Organism: Chlamydia poikilotherma (Prokaryotes > Bacteria > Chlamydiota > Chlamydia)
Projected from a reference pathway through KEGG orthologs, so not all of it need apply to this organism.
Class: Pathway map

Heme biosynthesis, plants and bacteria, glutamate => heme (module M00121, complete in this genome):
1) L-Glutamate <=> L-Glutamyl-tRNA(Glu). tRNA(Glu) + L-Glutamate + ATP <=> L-Glutamyl-tRNA(Glu) + Diphosphate + AMP (R05578, EC 6.1.1.17). Catalysed by glutamyl-tRNA synthetase: gltX (C834K_0195).
2) L-Glutamyl-tRNA(Glu) <=> (S)-4-Amino-5-oxopentanoate. L-Glutamyl-tRNA(Glu) + NADPH + H+ <=> (S)-4-Amino-5-oxopentanoate + tRNA(Glu) + NADP+ (R04109, EC 1.2.1.70). Catalysed by glutamyl-tRNA reductase: hemA (C834K_0031).
3) (S)-4-Amino-5-oxopentanoate <=> 5-Aminolevulinate. 5-Aminolevulinate <=> (S)-4-Amino-5-oxopentanoate (R02272, EC 5.4.3.8). Catalysed by glutamate-1-semialdehyde 2,1-aminomutase: hemL (C834K_0647).
4) 5-Aminolevulinate <=> Porphobilinogen. 2 5-Aminolevulinate <=> Porphobilinogen + 2 H2O (R00036, EC 4.2.1.24). Catalysed by porphobilinogen synthase: hemB (C834K_0001).
5) Porphobilinogen <=> Hydroxymethylbilane. 4 Porphobilinogen + H2O <=> Hydroxymethylbilane + 4 Ammonia (R00084, EC 2.5.1.61). Catalysed by hydroxymethylbilane synthase: hemC (C834K_0361).
6) Hydroxymethylbilane <=> Uroporphyrinogen III. Hydroxymethylbilane <=> Uroporphyrinogen III + H2O (R03165, EC 4.2.1.75). Catalysed by uroporphyrinogen-III synthase: C834K_0242.
7) Uroporphyrinogen III <=> Coproporphyrinogen III. Uroporphyrinogen III <=> Coproporphyrinogen III + 4 CO2 (R03197, EC 4.1.1.37). Catalysed by uroporphyrinogen decarboxylase: hemE (C834K_0899).
8) Coproporphyrinogen III <=> Protoporphyrinogen IX. Coproporphyrinogen III + 2 S-Adenosyl-L-methionine <=> Protoporphyrinogen IX + 2 CO2 + 2 L-Methionine + 2 5'-Deoxyadenosine (R06895, EC 1.3.98.3). Catalysed by oxygen-independent coproporphyrinogen III oxidase: hemN (C834K_0900).
9) Protoporphyrinogen IX <=> Protoporphyrin. Protoporphyrinogen IX + 3 Oxygen <=> Protoporphyrin + 3 Hydrogen peroxide (R03222, EC 1.3.3.4). Catalysed by protoporphyrinogen/coproporphyrinogen III oxidase: hemY (C834K_0901).
10) Protoporphyrin <=> Heme. Protoporphyrin + Fe2+ <=> Heme + 2 H+ (R00310, EC 4.98.1.1). Catalysed by protoporphyrin/coproporphyrin ferrochelatase: hemH (C834K_0146).

Riboflavin biosynthesis, plants and bacteria, GTP => riboflavin/FMN/FAD (module M00125, partly present):
1) GTP <=> 2,5-Diamino-6-(5-phospho-D-ribosylamino)pyrimidin-4(3H)-one. GTP + 4 H2O <=> Formate + 2,5-Diamino-6-(5-phospho-D-ribosylamino)pyrimidin-4(3H)-one + 2 Orthophosphate (R00425, EC 3.5.4.25). Catalysed by 3,4-dihydroxy 2-butanone 4-phosphate synthase / GTP cyclohydrolase II: ribBA (C834K_0922).
2) 2,5-Diamino-6-(5-phospho-D-ribosylamino)pyrimidin-4(3H)-one <=> 5-Amino-6-(5'-phosphoribosylamino)uracil. 2,5-Diamino-6-(5-phospho-D-ribosylamino)pyrimidin-4(3H)-one + H2O <=> 5-Amino-6-(5'-phosphoribosylamino)uracil + Ammonia (R03459, EC 3.5.4.26). Catalysed by diaminohydroxyphosphoribosylaminopyrimidine deaminase / 5-amino-6-(5-phosphoribosylamino)uracil reductase: ribD (C834K_0923).
3) 5-Amino-6-(5'-phosphoribosylamino)uracil <=> 5-Amino-6-(5'-phospho-D-ribitylamino)uracil. 5-Amino-6-(5'-phospho-D-ribitylamino)uracil + NADP+ <=> 5-Amino-6-(5'-phosphoribosylamino)uracil + NADPH + H+ (R03458, EC 1.1.1.193). Catalysed by diaminohydroxyphosphoribosylaminopyrimidine deaminase / 5-amino-6-(5-phosphoribosylamino)uracil reductase: ribD.
4) 5-Amino-6-(5'-phospho-D-ribitylamino)uracil <=> 5-Amino-6-(1-D-ribitylamino)uracil. Reaction R07280. No gene is listed for this step.
5) New starting compound: D-Ribulose 5-phosphate <=> L-3,4-Dihydroxybutan-2-one 4-phosphate. D-Ribulose 5-phosphate <=> L-3,4-Dihydroxybutan-2-one 4-phosphate + Formate (R07281, EC 4.1.99.12). Catalysed by 3,4-dihydroxy 2-butanone 4-phosphate synthase / GTP cyclohydrolase II: ribBA.
6) 5-Amino-6-(1-D-ribitylamino)uracil + L-3,4-Dihydroxybutan-2-one 4-phosphate <=> 6,7-Dimethyl-8-(D-ribityl)lumazine. 5-Amino-6-(1-D-ribitylamino)uracil + L-3,4-Dihydroxybutan-2-one 4-phosphate <=> 6,7-Dimethyl-8-(D-ribityl)lumazine + 2 H2O + Orthophosphate (R04457, EC 2.5.1.78). Catalysed by 6,7-dimethyl-8-ribityllumazine synthase: ribH (C834K_0921).
7) 6,7-Dimethyl-8-(D-ribityl)lumazine <=> Riboflavin. 2 6,7-Dimethyl-8-(D-ribityl)lumazine <=> Riboflavin + 5-Amino-6-(1-D-ribitylamino)uracil (R00066, EC 2.5.1.9). Catalysed by riboflavin synthase: ribE (C834K_0229).
8) Riboflavin <=> FMN. ATP + Riboflavin <=> ADP + FMN (R00549, EC 2.7.1.26). Catalysed by riboflavin kinase / FMN adenylyltransferase: ribF (C834K_0487).
9) FMN <=> FAD. ATP + FMN <=> Diphosphate + FAD (R00161, EC 2.7.7.2). Catalysed by riboflavin kinase / FMN adenylyltransferase: ribF.

C5 isoprenoid biosynthesis, non-mevalonate pathway (module M00096, partly present):
1) D-Glyceraldehyde 3-phosphate + Pyruvate <=> 1-Deoxy-D-xylulose 5-phosphate. Pyruvate + D-Glyceraldehyde 3-phosphate <=> 1-Deoxy-D-xylulose 5-phosphate + CO2 (R05636, EC 2.2.1.7). Catalysed by 1-deoxy-D-xylulose-5-phosphate synthase: dxs (C834K_0330).
2) 1-Deoxy-D-xylulose 5-phosphate <=> 2-C-Methyl-D-erythritol 4-phosphate. 2-C-Methyl-D-erythritol 4-phosphate + NADP+ <=> 1-Deoxy-D-xylulose 5-phosphate + NADPH + H+ (R05688, EC 1.1.1.267). Catalysed by 1-deoxy-D-xylulose-5-phosphate reductoisomerase: dxr (C834K_0466).
3) 2-C-Methyl-D-erythritol 4-phosphate <=> 4-(Cytidine 5'-diphospho)-2-C-methyl-D-erythritol. 2-C-Methyl-D-erythritol 4-phosphate + CTP <=> 4-(Cytidine 5'-diphospho)-2-C-methyl-D-erythritol + Diphosphate (R05633, EC 2.7.7.60). Catalysed by 2-C-methyl-D-erythritol 4-phosphate cytidylyltransferase: ispD (C834K_0176).
4) 4-(Cytidine 5'-diphospho)-2-C-methyl-D-erythritol <=> 2-Phospho-4-(cytidine 5'-diphospho)-2-C-methyl-D-erythritol. 4-(Cytidine 5'-diphospho)-2-C-methyl-D-erythritol + ATP <=> 2-Phospho-4-(cytidine 5'-diphospho)-2-C-methyl-D-erythritol + ADP (R05634, EC 2.7.1.148). Catalysed by 4-diphosphocytidyl-2-C-methyl-D-erythritol kinase: ispE (C834K_0837).
5) 2-Phospho-4-(cytidine 5'-diphospho)-2-C-methyl-D-erythritol <=> 2-C-Methyl-D-erythritol 2,4-cyclodiphosphate. 2-Phospho-4-(cytidine 5'-diphospho)-2-C-methyl-D-erythritol <=> 2-C-Methyl-D-erythritol 2,4-cyclodiphosphate + CMP (R05637, EC 4.6.1.12). Catalysed by 2-C-methyl-D-erythritol 2,4-cyclodiphosphate synthase: ispF (C834K_0208).
6) 2-C-Methyl-D-erythritol 2,4-cyclodiphosphate <=> 1-Hydroxy-2-methyl-2-butenyl 4-diphosphate. 2-C-Methyl-D-erythritol 2,4-cyclodiphosphate + 2 Reduced ferredoxin <=> 1-Hydroxy-2-methyl-2-butenyl 4-diphosphate + H2O + 2 Oxidized ferredoxin (R08689, EC 1.17.7.1). Catalysed by (E)-4-hydroxy-3-methylbut-2-enyl-diphosphate synthase: ispG (C834K_0447). Alternatively: 1-Hydroxy-2-methyl-2-butenyl 4-diphosphate + H2O + Oxidized flavodoxin <=> 2-C-Methyl-D-erythritol 2,4-cyclodiphosphate + Reduced flavodoxin (R10859, EC 1.17.7.3). Catalysed by (E)-4-hydroxy-3-methylbut-2-enyl-diphosphate synthase: ispG.
7) 1-Hydroxy-2-methyl-2-butenyl 4-diphosphate <=> Isopentenyl diphosphate. 1-Hydroxy-2-methyl-2-butenyl 4-diphosphate + 2 Reduced ferredoxin + 2 H+ <=> Isopentenyl diphosphate + 2 Oxidized ferredoxin + H2O (R05884, EC 1.17.7.4). Catalysed by 4-hydroxy-3-methylbut-2-en-1-yl diphosphate reductase: ispH (C834K_0766).
8) Isopentenyl diphosphate <=> Dimethylallyl diphosphate. Reaction R01123. No gene is listed for this step.

Lysine biosynthesis, DAP aminotransferase pathway, aspartate => lysine (module M00527, partly present):
1) L-Aspartate <=> 4-Phospho-L-aspartate. ATP + L-Aspartate <=> ADP + 4-Phospho-L-aspartate (R00480, EC 2.7.2.4). Catalysed by aspartate kinase: lysC (C834K_0735).
2) 4-Phospho-L-aspartate <=> L-Aspartate 4-semialdehyde. L-Aspartate 4-semialdehyde + Orthophosphate + NADP+ <=> 4-Phospho-L-aspartate + NADPH + H+ (R02291, EC 1.2.1.11). Catalysed by aspartate-semialdehyde dehydrogenase: asd2 (C834K_0736).
3) L-Aspartate 4-semialdehyde <=> (2S,4S)-4-Hydroxy-2,3,4,5-tetrahydrodipicolinate. L-Aspartate 4-semialdehyde + Pyruvate <=> (2S,4S)-4-Hydroxy-2,3,4,5-tetrahydrodipicolinate + H2O (R10147, EC 4.3.3.7). Catalysed by 4-hydroxy-tetrahydrodipicolinate synthase: dapA (C834K_0734).
4) (2S,4S)-4-Hydroxy-2,3,4,5-tetrahydrodipicolinate <=> 2,3,4,5-Tetrahydrodipicolinate. 2,3,4,5-Tetrahydrodipicolinate + NAD+ + H2O <=> (2S,4S)-4-Hydroxy-2,3,4,5-tetrahydrodipicolinate + NADH + H+ (R04198, EC 1.17.1.8). Catalysed by 4-hydroxy-tetrahydrodipicolinate reductase: dapB (C834K_0737). Alternatively: 2,3,4,5-Tetrahydrodipicolinate + NADP+ + H2O <=> (2S,4S)-4-Hydroxy-2,3,4,5-tetrahydrodipicolinate + NADPH + H+ (R04199, EC 1.17.1.8). Catalysed by 4-hydroxy-tetrahydrodipicolinate reductase: dapB.
5) 2,3,4,5-Tetrahydrodipicolinate <=> LL-2,6-Diaminoheptanedioate. LL-2,6-Diaminoheptanedioate + 2-Oxoglutarate <=> 2,3,4,5-Tetrahydrodipicolinate + L-Glutamate + H2O (R07613, EC 2.6.1.83). Catalysed by LL-diaminopimelate aminotransferase: dapL (C834K_0268).
6) LL-2,6-Diaminoheptanedioate <=> meso-2,6-Diaminoheptanedioate (R02735, EC 5.1.1.7). Catalysed by diaminopimelate epimerase: dapF (C834K_0245).
7) meso-2,6-Diaminoheptanedioate <=> L-Lysine. Reaction R00451. No gene is listed for this step.

Shikimate pathway, phosphoenolpyruvate + erythrose-4P => chorismate (module M00022, partly present):
1) Phosphoenolpyruvate + D-Erythrose 4-phosphate <=> 2-Dehydro-3-deoxy-D-arabino-heptonate 7-phosphate. Reaction R01826. No gene is listed for this step.
2) 2-Dehydro-3-deoxy-D-arabino-heptonate 7-phosphate <=> 3-Dehydroquinate. 2-Dehydro-3-deoxy-D-arabino-heptonate 7-phosphate <=> 3-Dehydroquinate + Orthophosphate (R03083, EC 4.2.3.4). Catalysed by 3-dehydroquinate synthase: aroB (C834K_0747).
3) 3-Dehydroquinate <=> 3-Dehydroshikimate. 3-Dehydroquinate <=> 3-Dehydroshikimate + H2O (R03084, EC 4.2.1.10). Catalysed by 3-dehydroquinate dehydratase / shikimate dehydrogenase: aroE (C834K_0748).
4) 3-Dehydroshikimate <=> Shikimate. Shikimate + NADP+ <=> 3-Dehydroshikimate + NADPH + H+ (R02413, EC 1.1.1.25). Catalysed by 3-dehydroquinate dehydratase / shikimate dehydrogenase: aroE.
5) Shikimate <=> Shikimate 3-phosphate. ATP + Shikimate <=> ADP + Shikimate 3-phosphate (R02412, EC 2.7.1.71). Catalysed by shikimate kinase: aroL (C834K_0745).
6) Shikimate 3-phosphate <=> 5-O-(1-Carboxyvinyl)-3-phosphoshikimate. Phosphoenolpyruvate + Shikimate 3-phosphate <=> Orthophosphate + 5-O-(1-Carboxyvinyl)-3-phosphoshikimate (R03460, EC 2.5.1.19). Catalysed by 3-phosphoshikimate 1-carboxyvinyltransferase: aroA (C834K_0744).
7) 5-O-(1-Carboxyvinyl)-3-phosphoshikimate <=> Chorismate. 5-O-(1-Carboxyvinyl)-3-phosphoshikimate <=> Chorismate + Orthophosphate (R01714, EC 4.2.3.5). Catalysed by chorismate synthase: aroC (C834K_0746).

Trehalose biosynthesis, D-glucose-1P => trehalose (module M00565, partly present):
1) D-Glucose 1-phosphate <=> ADP-glucose. ATP + D-Glucose 1-phosphate <=> Diphosphate + ADP-glucose (R00948, EC 2.7.7.27). Catalysed by glucose-1-phosphate adenylyltransferase: glgC (C834K_0142).
2) ADP-glucose <=> Amylose. ADP-glucose + Amylose <=> ADP + Amylose (R02421, EC 2.4.1.21). Catalysed by starch synthase: glgA2 (C834K_0844).
3) Amylose <=> Starch (R02110, EC 2.4.1.18). Catalysed by 1,4-alpha-glucan branching enzyme: glgB (C834K_0286).
4) Starch <=> Maltodextrin. Starch + n H2O <=> (n+1) Maltodextrin (R11261, EC 3.2.1.68). Catalysed by isoamylase: glgX (C834K_0432).
5) Maltodextrin <=> 1-alpha-D-[(1->4)-alpha-D-Glucosyl](n-1)-alpha-D-glucopyranoside. Reaction R01824. No gene is listed for this step.
6) 1-alpha-D-[(1->4)-alpha-D-Glucosyl](n-1)-alpha-D-glucopyranoside <=> alpha,alpha-Trehalose. Reaction R11256. No gene is listed for this step.

C10-C20 isoprenoid biosynthesis, bacteria (module M00364, partly present):
1) Dimethylallyl diphosphate + Isopentenyl diphosphate <=> Geranyl diphosphate. Dimethylallyl diphosphate + Isopentenyl diphosphate <=> Diphosphate + Geranyl diphosphate (R01658, EC 2.5.1.1). Catalysed by geranylgeranyl diphosphate synthase, type II: C834K_1039.
2) Geranyl diphosphate + Isopentenyl diphosphate <=> trans,trans-Farnesyl diphosphate. Geranyl diphosphate + Isopentenyl diphosphate <=> Diphosphate + trans,trans-Farnesyl diphosphate (R02003, EC 2.5.1.10). Catalysed by geranylgeranyl diphosphate synthase, type II: C834K_1039.
3) trans,trans-Farnesyl diphosphate + Isopentenyl diphosphate <=> Geranylgeranyl diphosphate. trans,trans-Farnesyl diphosphate + Isopentenyl diphosphate <=> Diphosphate + Geranylgeranyl diphosphate (R02061, EC 2.5.1.29). Catalysed by geranylgeranyl diphosphate synthase, type II: C834K_1039.

Further reactions:
* trans-Anhydromevalonate 5-phosphate <=> Isopentenyl phosphate. trans-Anhydromevalonate 5-phosphate <=> Isopentenyl phosphate + CO2 (R12895, EC 4.1.1.126). Catalysed by flavin prenyltransferase: pad1 (C834K_0542).
* Glycine <=> L-Serine. 5,10-Methylenetetrahydrofolate + Glycine + H2O <=> Tetrahydrofolate + L-Serine (R00945, EC 2.1.2.1). Catalysed by glycine hydroxymethyltransferase: glyA (C834K_0243).
* Glycine <=> Ammonia. Glycine + Tetrahydrofolate + NAD+ <=> 5,10-Methylenetetrahydrofolate + Ammonia + CO2 + NADH + H+ (R01221, EC 1.4.1.27). Catalysed by dihydrolipoyl dehydrogenase: pdhD (C834K_0961); glycine cleavage system H protein: gcvH (C834K_0380).
* Demethylmenaquinol <=> Menaquinol. Demethylmenaquinol + S-Adenosyl-L-methionine <=> Menaquinol + S-Adenosyl-L-homocysteine (R09736, EC 2.1.1.163). Catalysed by demethylmenaquinone methyltransferase / 2-methoxy-6-polyprenyl-1,4-benzoquinol methylase: ubiE (C834K_0247).
* 4-Hydroxybenzoate + all-trans-Polyprenyl diphosphate <=> 4-Hydroxy-3-polyprenylbenzoate. all-trans-Polyprenyl diphosphate + 4-Hydroxybenzoate <=> 4-Hydroxy-3-polyprenylbenzoate + Diphosphate (R05000, EC 2.5.1.39). Catalysed by 4-hydroxybenzoate polyprenyltransferase: ubiA (C834K_0541).
* 4-Hydroxy-3-polyprenylbenzoate <=> 2-Polyprenylphenol. 2-Polyprenylphenol + CO2 <=> 4-Hydroxy-3-polyprenylbenzoate (R04985, EC 4.1.1.98). Catalysed by flavin prenyltransferase: pad1.
* 2-Methoxy-6-all-trans-polyprenyl-1,4-benzoquinol <=> 5-Methoxy-2-methyl-3-(all-trans-polyprenyl)benzene-1,4-diol. S-Adenosyl-L-methionine + 2-Methoxy-6-all-trans-polyprenyl-1,4-benzoquinol <=> S-Adenosyl-L-homocysteine + 5-Methoxy-2-methyl-3-(all-trans-polyprenyl)benzene-1,4-diol (R09737, EC 2.1.1.201). Catalysed by demethylmenaquinone methyltransferase / 2-methoxy-6-polyprenyl-1,4-benzoquinol methylase: ubiE.
* D-Mannose 6-phosphate <=> D-Mannose 1-phosphate (R01818, EC 5.4.2.8). Catalysed by phosphomannomutase: pgcA (C834K_0365).
* Anthraniloyl-CoA <=> 2-Methylquinolin-4-ol. Anthraniloyl-CoA + 2 Malonyl-CoA <=> 2-Methylquinolin-4-ol + 3 CO2 + 3 CoA (R12049, EC 2.3.1.-). Catalysed by acyl carrier protein: acpP (C834K_0512).
* (S)-Malate <=> Oxaloacetate. (S)-Malate + NAD+ <=> Oxaloacetate + NADH + H+ (R00342, EC 1.1.1.37). Catalysed by malate dehydrogenase: mdh (C834K_0755).
* Phenylpyruvate <=> L-Phenylalanine. L-Phenylalanine + 2-Oxoglutarate <=> Phenylpyruvate + L-Glutamate (R00694, EC 2.6.1.1). Catalysed by aspartate aminotransferase: tyrB (C834K_0006).
* trans,trans-Farnesyl diphosphate <=> di-trans,poly-cis-Undecaprenyl diphosphate. trans,trans-Farnesyl diphosphate + 8 Isopentenyl diphosphate <=> di-trans,poly-cis-Undecaprenyl diphosphate + 8 Diphosphate (R06447, EC 2.5.1.31). Catalysed by undecaprenyl diphosphate synthase: uppS (C834K_0189).
* Acyl-carrier protein + Malonyl-CoA <=> Malonyl-[acyl-carrier protein]. Malonyl-CoA + Acyl-carrier protein <=> CoA + Malonyl-[acyl-carrier protein] (R01626, EC 2.3.1.39). Catalysed by [acyl-carrier-protein] S-malonyltransferase: fabD (C834K_0510).
* Acetyl-CoA <=> Malonyl-CoA. ATP + Acetyl-CoA + HCO3- <=> ADP + Orthophosphate + Malonyl-CoA (R00742, EC 6.4.1.2). Catalysed by acetyl-CoA carboxylase, biotin carboxylase subunit: accC (C834K_0582); acetyl-CoA carboxylase carboxyl transferase subunit alpha: accA (C834K_0402); acetyl-CoA carboxylase carboxyl transferase subunit beta: accD (C834K_0367); acetyl-CoA carboxylase biotin carboxyl carrier protein: accB (C834K_0581).
* Malonyl-CoA <=> Dodecanoyl-[acyl-carrier protein]. Malonyl-CoA + Acetyl-CoA <=> Dodecanoyl-[acyl-carrier protein] (R11671). Catalysed by 3-oxoacyl-[acyl-carrier protein] reductase: fabG_1 (C834K_0511), fabG_2 (C834K_0741); enoyl-[acyl-carrier protein] reductase I: fabI (C834K_0410); [acyl-carrier-protein] S-malonyltransferase: fabD.
* L-Aspartate <=> Oxaloacetate. L-Aspartate + 2-Oxoglutarate <=> Oxaloacetate + L-Glutamate (R00355, EC 2.6.1.1). Catalysed by aspartate aminotransferase: tyrB.
* Pyruvate <=> Phosphoenolpyruvate. ATP + Pyruvate <=> ADP + Phosphoenolpyruvate (R00200, EC 2.7.1.40). Catalysed by pyruvate kinase: pyk (C834K_0695).
* Pyruvate <=> Acetyl-CoA. Pyruvate + CoA + NAD+ <=> Acetyl-CoA + CO2 + NADH + H+ (R00209, EC 1.2.1.104). Catalysed by pyruvate dehydrogenase E1 component subunit alpha: acoA (C834K_0503); pyruvate dehydrogenase E1 component subunit beta: bfmBAB_2 (C834K_0502); dihydrolipoyl dehydrogenase: pdhD; pyruvate dehydrogenase E2 component (dihydrolipoyllysine-residue acetyltransferase): sucB_2 (C834K_0501).
* Oxaloacetate <=> Phosphoenolpyruvate. GTP + Oxaloacetate <=> GDP + Phosphoenolpyruvate + CO2 (R00431, EC 4.1.1.32). Catalysed by phosphoenolpyruvate carboxykinase (GTP): pckG (C834K_0943).
* Oxaloacetate <=> Phosphoenolpyruvate. ITP + Oxaloacetate <=> IDP + Phosphoenolpyruvate + CO2 (R00726, EC 4.1.1.32). Catalysed by phosphoenolpyruvate carboxykinase (GTP): pckG.
* 4-Coumarate <=> 4-Hydroxystyrene. 4-Coumarate <=> 4-Hydroxystyrene + CO2 (R02952, EC 4.1.1.102). Catalysed by flavin prenyltransferase: pad1.
* L-Tyrosine <=> 3-(4-Hydroxyphenyl)pyruvate. L-Tyrosine + 2-Oxoglutarate <=> 3-(4-Hydroxyphenyl)pyruvate + L-Glutamate (R00734, EC 2.6.1.1). Catalysed by aspartate aminotransferase: tyrB.
* Dimethylallyl diphosphate <=> tRNA containing 6-isopentenyladenosine. Dimethylallyl diphosphate + tRNA adenine <=> Diphosphate + tRNA containing 6-isopentenyladenosine (R01122, EC 2.5.1.75). Catalysed by tRNA dimethylallyltransferase: miaA (C834K_0878).
* Dimethylallyl diphosphate <=> 1-Hydroxy-2-methyl-2-butenyl 4-diphosphate. Dimethylallyl diphosphate + 2 Oxidized ferredoxin + H2O <=> 1-Hydroxy-2-methyl-2-butenyl 4-diphosphate + 2 Reduced ferredoxin + 2 H+ (R08210, EC 1.17.7.4). Catalysed by 4-hydroxy-3-methylbut-2-en-1-yl diphosphate reductase: ispH.
* 3-[(1-Carboxyvinyl)oxy]benzoate <=> 6-Amino-6-deoxyfutalosine. S-Adenosyl-L-methionine + 3-[(1-Carboxyvinyl)oxy]benzoate + H2O <=> 6-Amino-6-deoxyfutalosine + L-Methionine + HCO3- (R10667, EC 2.5.1.120). Catalysed by aminodeoxyfutalosine synthase: C834K_0249.
* Dehypoxanthine futalosine <=> Cyclic dehypoxanthine futalosine. Dehypoxanthine futalosine + S-Adenosyl-L-methionine <=> Cyclic dehypoxanthine futalosine + 5'-Deoxyadenosine + L-Methionine (R08588, EC 1.21.98.1). Catalysed by cyclic dehypoxanthinyl futalosine synthase: C834K_0877.
* L-Valine <=> 3-Methyl-2-oxobutanoic acid. L-Valine + H2O + NAD+ <=> 3-Methyl-2-oxobutanoic acid + Ammonia + NADH + H+ (R01434, EC 1.4.1.9). Catalysed by leucine dehydrogenase: ldh (C834K_0870).
* L-Isoleucine <=> (S)-3-Methyl-2-oxopentanoic acid. L-Isoleucine + NAD+ + H2O <=> (S)-3-Methyl-2-oxopentanoic acid + Ammonia + NADH + H+ (R02196, EC 1.4.1.9). Catalysed by leucine dehydrogenase: ldh.
* 2-Oxoglutarate <=> Succinyl-CoA. 2-Oxoglutarate + CoA + NAD+ <=> Succinyl-CoA + CO2 + NADH + H+ (R08549, EC 1.2.1.105). Catalysed by 2-oxoglutarate dehydrogenase E1 component: kgd (C834K_0444); dihydrolipoyl dehydrogenase: pdhD; 2-oxoglutarate dehydrogenase E2 component (dihydrolipoamide succinyltransferase): pdhC (C834K_0234), sucB_1 (C834K_0445).
* Uroporphyrinogen I <=> Coproporphyrinogen I. Uroporphyrinogen I <=> Coproporphyrinogen I + 4 CO2 (R04972, EC 4.1.1.37). Catalysed by uroporphyrinogen decarboxylase: hemE.
* Coproporphyrinogen III <=> Coproporphyrin III. Coproporphyrinogen III + 3 Oxygen <=> Coproporphyrin III + 3 Hydrogen peroxide (R04178, EC 1.3.3.15). Catalysed by protoporphyrinogen/coproporphyrinogen III oxidase: hemY.
* 3-Phospho-D-glycerate <=> 3-Phospho-D-glyceroyl phosphate. ATP + 3-Phospho-D-glycerate <=> ADP + 3-Phospho-D-glyceroyl phosphate (R01512, EC 2.7.2.3). Catalysed by phosphoglycerate kinase: pgk (C834K_0069).
* 2-Phospho-D-glycerate <=> Phosphoenolpyruvate. 2-Phospho-D-glycerate <=> Phosphoenolpyruvate + H2O (R00658, EC 4.2.1.11). Catalysed by enolase 1/2/3: eno (C834K_0991).
* 2-Phospho-D-glycerate <=> 3-Phospho-D-glycerate (R01518, EC 5.4.2.11). Catalysed by 2,3-bisphosphoglycerate-dependent phosphoglycerate mutase: gpmA (C834K_0931).
* CDP-diacylglycerol <=> Phosphatidylserine. CDP-diacylglycerol + L-Serine <=> CMP + Phosphatidylserine (R01800, EC 2.7.8.8). Catalysed by CDP-diacylglycerol---serine O-phosphatidyltransferase: C834K_0802.
* Phosphatidylserine <=> Phosphatidylethanolamine. Phosphatidylserine <=> Phosphatidylethanolamine + CO2 (R02055, EC 4.1.1.65). Catalysed by phosphatidylserine decarboxylase: psd (C834K_0955).
* Phosphatidate <=> CDP-diacylglycerol. CTP + Phosphatidate <=> Diphosphate + CDP-diacylglycerol (R01799, EC 2.7.7.41). Catalysed by phosphatidate cytidylyltransferase: cdsA (C834K_0188).
* Phosphatidate <=> 1-Acyl-sn-glycerol 3-phosphate. Phosphatidate + CoA <=> 1-Acyl-sn-glycerol 3-phosphate + Acyl-CoA (R02241, EC 2.3.1.51). Catalysed by 1-acyl-sn-glycerol-3-phosphate acyltransferase: plsC (C834K_0186), C834K_0868.
* ADP <=> ATP. ATP + NDP <=> ADP + Nucleoside triphosphate (R00331, EC 2.7.4.6). Catalysed by nucleoside-diphosphate kinase: ndk (C834K_0129).
* sn-Glycerol 3-phosphate <=> Glycerone phosphate. sn-Glycerol 3-phosphate + NAD+ <=> Glycerone phosphate + NADH + H+ (R00842, EC 1.1.1.94). Catalysed by glycerol-3-phosphate dehydrogenase (NAD(P)+): gpsA (C834K_0939).
* sn-Glycerol 3-phosphate <=> Glycerone phosphate. sn-Glycerol 3-phosphate + NADP+ <=> Glycerone phosphate + NADPH + H+ (R00844, EC 1.1.1.94). Catalysed by glycerol-3-phosphate dehydrogenase (NAD(P)+): gpsA.
* D-Ribulose 5-phosphate <=> D-Xylulose 5-phosphate (R01529, EC 5.1.3.1). Catalysed by ribulose-phosphate 3-epimerase: rpe (C834K_0579).
* 2-Polyprenyl-6-methoxy-1,4-benzoquinone <=> 2-Polyprenyl-3-methyl-6-methoxy-1,4-benzoquinone. 2-Polyprenyl-6-methoxy-1,4-benzoquinone + S-Adenosyl-L-methionine <=> 2-Polyprenyl-3-methyl-6-methoxy-1,4-benzoquinone + S-Adenosyl-L-homocysteine (R08774). Catalysed by demethylmenaquinone methyltransferase / 2-methoxy-6-polyprenyl-1,4-benzoquinol methylase: ubiE.
* D-Fructose 6-phosphate <=> D-Fructose 1,6-bisphosphate. ATP + D-Fructose 6-phosphate <=> ADP + D-Fructose 1,6-bisphosphate (R00756, EC 2.7.1.11). Catalysed by 6-phosphofructokinase 1: pfkA (C834K_0625).
* D-Fructose 1,6-bisphosphate <=> Glycerone phosphate + D-Glyceraldehyde 3-phosphate (R01068, EC 4.1.2.13). Catalysed by fructose-bisphosphate aldolase, class I: fbaB (C834K_0524).
* D-Glyceraldehyde 3-phosphate <=> Glycerone phosphate (R01015, EC 5.3.1.1). Catalysed by triosephosphate isomerase (TIM): pgk_tpi (C834K_0334).
* D-Glyceraldehyde 3-phosphate <=> 3-Phospho-D-glyceroyl phosphate. D-Glyceraldehyde 3-phosphate + Orthophosphate + NAD+ <=> 3-Phospho-D-glyceroyl phosphate + NADH + H+ (R01061, EC 1.2.1.12). Catalysed by glyceraldehyde 3-phosphate dehydrogenase (phosphorylating): gap1 (C834K_0123).
* D-Glyceraldehyde 3-phosphate + D-Fructose 6-phosphate <=> D-Erythrose 4-phosphate + D-Xylulose 5-phosphate. D-Fructose 6-phosphate + D-Glyceraldehyde 3-phosphate <=> D-Erythrose 4-phosphate + D-Xylulose 5-phosphate (R01067, EC 2.2.1.1). Catalysed by transketolase: tktB (C834K_0896).
* D-Glyceraldehyde 3-phosphate + Sedoheptulose 7-phosphate <=> D-Xylulose 5-phosphate + D-Ribose 5-phosphate. Sedoheptulose 7-phosphate + D-Glyceraldehyde 3-phosphate <=> D-Ribose 5-phosphate + D-Xylulose 5-phosphate (R01641, EC 2.2.1.1). Catalysed by transketolase: tktB.
* D-Ribose 5-phosphate <=> D-Ribulose 5-phosphate (R01056, EC 5.3.1.6). Catalysed by ribose 5-phosphate isomerase A: rpiA (C834K_0650).
* D-Glyceraldehyde 3-phosphate + Sedoheptulose 7-phosphate <=> D-Erythrose 4-phosphate + D-Fructose 6-phosphate. Sedoheptulose 7-phosphate + D-Glyceraldehyde 3-phosphate <=> D-Erythrose 4-phosphate + D-Fructose 6-phosphate (R08575, EC 2.2.1.2). Catalysed by transaldolase: talA (C834K_0709).
* D-Fructose 6-phosphate <=> D-Fructose 1,6-bisphosphate. Diphosphate + D-Fructose 6-phosphate <=> Orthophosphate + D-Fructose 1,6-bisphosphate (R00764, EC 2.7.1.90). Catalysed by diphosphate-dependent phosphofructokinase: pfkA1 (C834K_0627).
* 2-Oxoadipate <=> Glutaryl-CoA. 2-Oxoadipate + CoA + NAD+ <=> Glutaryl-CoA + CO2 + NADH + H+ (R01933, EC 1.2.1.-). Catalysed by dihydrolipoyl dehydrogenase: pdhD; 2-oxoglutarate dehydrogenase E2 component (dihydrolipoamide succinyltransferase): pdhC, sucB_1.
* L-Arginine <=> Agmatine. L-Arginine <=> Agmatine + CO2 (R00566, EC 4.1.1.19). Catalysed by arginine decarboxylase: aaxB (C834K_0751).
* (S)-Malate <=> Fumarate. (S)-Malate <=> Fumarate + H2O (R01082, EC 4.2.1.2). Catalysed by fumarate hydratase, class II: fumC (C834K_0770).
* alpha-D-Glucose 6-phosphate <=> beta-D-Glucose 6-phosphate (R02739, EC 5.3.1.9). Catalysed by glucose-6-phosphate isomerase: pgi (C834K_0757).
* beta-D-Glucose 6-phosphate <=> D-Glucono-1,5-lactone 6-phosphate. beta-D-Glucose 6-phosphate + NADP+ <=> D-Glucono-1,5-lactone 6-phosphate + NADPH + H+ (R02736, EC 1.1.1.363, 1.1.1.49). Catalysed by glucose-6-phosphate 1-dehydrogenase: zwf (C834K_0568).
* D-Glucono-1,5-lactone 6-phosphate <=> 6-Phospho-D-gluconate. D-Glucono-1,5-lactone 6-phosphate + H2O <=> 6-Phospho-D-gluconate (R02035, EC 3.1.1.31). Catalysed by 6-phosphogluconolactonase: pgl (C834K_0567).
* 6-Phospho-D-gluconate <=> D-Ribulose 5-phosphate. 6-Phospho-D-gluconate + NADP+ <=> D-Ribulose 5-phosphate + CO2 + NADPH + H+ (R01528, EC 1.1.1.44). Catalysed by 6-phosphogluconate dehydrogenase: yqjI (C834K_0457).
* 6-Phospho-D-gluconate <=> D-Ribulose 5-phosphate. 6-Phospho-D-gluconate + NAD+ <=> D-Ribulose 5-phosphate + CO2 + NADH + H+ (R10221, EC 1.1.1.343). Catalysed by 6-phosphogluconate dehydrogenase: yqjI.
* beta-D-Glucose 6-phosphate <=> D-Glucono-1,5-lactone 6-phosphate. beta-D-Glucose 6-phosphate + NAD+ <=> D-Glucono-1,5-lactone 6-phosphate + NADH + H+ (R10907, EC 1.1.1.363). Catalysed by glucose-6-phosphate 1-dehydrogenase: zwf.
* alpha-D-Glucose 6-phosphate <=> beta-D-Fructose 6-phosphate (R02740, EC 5.3.1.9). Catalysed by glucose-6-phosphate isomerase: pgi.
* alpha-D-Glucose 6-phosphate <=> D-Fructose 6-phosphate (R13199, EC 5.3.1.9). Catalysed by glucose-6-phosphate isomerase: pgi.
* D-Glucose 6-phosphate <=> D-Fructose 6-phosphate (R00771, EC 5.3.1.9). Catalysed by glucose-6-phosphate isomerase: pgi.
* Starch <=> D-Glucose 1-phosphate. Starch + Orthophosphate <=> Amylose + D-Glucose 1-phosphate (R02111, EC 2.4.1.1). Catalysed by glycogen phosphorylase: malP (C834K_0500); 4-alpha-glucanotransferase: malQ (C834K_0481).
* Succinate <=> Succinyl-CoA. ATP + Succinate + CoA <=> ADP + Orthophosphate + Succinyl-CoA (R00405, EC 6.2.1.5). Catalysed by succinyl-CoA synthetase alpha subunit: sucD (C834K_0807); succinyl-CoA synthetase beta subunit: sucC (C834K_0808).
* Succinate <=> Fumarate. Quinone + Succinate <=> Hydroquinone + Fumarate (R02164, EC 1.3.5.1). Catalysed by succinate dehydrogenase flavoprotein subunit: frdA (C834K_0997); succinate dehydrogenase iron-sulfur subunit: frdB (C834K_0996); succinate dehydrogenase cytochrome b subunit: C834K_0998.
* Fe-coproporphyrin III <=> Coproporphyrin III. Fe-coproporphyrin III + 2 H+ <=> Coproporphyrin III + Fe2+ (R11329, EC 4.99.1.9). Catalysed by protoporphyrin/coproporphyrin ferrochelatase: hemH.
* Aminofructose 6-phosphate <=> Iminoerythrose 4-phosphate. Aminofructose 6-phosphate + D-Ribose 5-phosphate <=> Iminoerythrose 4-phosphate + Sedoheptulose 7-phosphate (R06590, EC 2.2.1.1). Catalysed by transketolase: tktB.
* AMP <=> ADP. ATP + AMP <=> 2 ADP (R00127, EC 2.7.4.3). Catalysed by adenylate kinase: adk_1 (C834K_0563), adk_2 (C834K_0772).
* IMP <=> Xanthosine 5'-phosphate. IMP + NAD+ + H2O <=> Xanthosine 5'-phosphate + NADH + H+ (R01130, EC 1.1.1.205). Catalysed by IMP dehydrogenase: guaB (C834K_0592).
* Xanthosine 5'-phosphate <=> Xanthosine. Xanthosine 5'-phosphate + H2O <=> Xanthosine + Orthophosphate (R02719, EC 3.1.3.5). Catalysed by 5'/3'-nucleotidase: surE_1 (C834K_0546), surE_2 (C834K_0547).
* L-Leucine <=> 4-Methyl-2-oxopentanoate. L-Leucine + H2O + NAD+ <=> 4-Methyl-2-oxopentanoate + Ammonia + NADH + H+ (R01088, EC 1.4.1.9). Catalysed by leucine dehydrogenase: ldh.
* Apo-[acyl-carrier protein] <=> Acyl-carrier protein. CoA + Apo-[acyl-carrier protein] <=> Adenosine 3',5'-bisphosphate + Acyl-carrier protein (R01625, EC 2.7.8.7). Catalysed by holo-[acyl-carrier protein] synthase: acpS (C834K_0494).
* 2-Octaprenyl-6-methoxy-1,4-benzoquinone <=> 2-Octaprenyl-3-methyl-6-methoxy-1,4-benzoquinone. 2-Octaprenyl-6-methoxy-1,4-benzoquinone + S-Adenosyl-L-methionine <=> 2-Octaprenyl-3-methyl-6-methoxy-1,4-benzoquinone + S-Adenosyl-L-homocysteine (R04990). Catalysed by demethylmenaquinone methyltransferase / 2-methoxy-6-polyprenyl-1,4-benzoquinol methylase: ubiE.
* (S)-3-Methyl-2-oxopentanoic acid + Enzyme N6-(lipoyl)lysine <=> [Dihydrolipoyllysine-residue (2-methylpropanoyl)transferase] S-(2-methylbutanoyl)dihydrolipoyllysine + CO2 (R04225, EC 1.2.4.4). Catalysed by 2-oxoisovalerate dehydrogenase E1 component: bfmBAB_1 (C834K_0349).
* Enzyme N6-(dihydrolipoyl)lysine + NAD+ <=> Enzyme N6-(lipoyl)lysine + NADH + H+ (R07618, EC 1.8.1.4). Catalysed by dihydrolipoyl dehydrogenase: pdhD.

Other genes on the map:
* plsX (C834K_0829): Phosphate acyltransferase,putative glycerol-3-phosphate acyltransferase PlsX,Fatty acid/phospholipid biosynthesis enzyme,fatty acid/phospholipid synthesis protein PlsX,Fatty acid synthesis protein [K03621; EC 2.3.1.274]

Modules complete in this genome:
* Heme biosynthesis, plants and bacteria, glutamate => heme (M00121)
